Tyrosine, Tryptophan, and Phenylalanine Metabolism in an organism or community that the file does not name
Subsystem of P3_G1 (Mvgnu/glyclact), a genome-scale metabolic model of an organism or community that the file does not name. It holds 22 reactions and 27 genes.
The model file names no subsystems; reactions are grouped by the subsystem or pathway that their identifiers have in BiGG, VMH, KEGG or MetaCyc, so a group may be only a fragment of its pathway.

reaction | equation | compartment | EC | gene rule | PMID
Amidase | H2O + 2 Phenylacetamide → Ammonium + Phenylacetic acid | cytosol | 3.5.1.11, 3.5.1.4 | GNFGEFAM_02622 | -
3-deoxy-D-arabino-heptulosonate 7-phosphate synthetase | D-Erythrose 4-phosphate + H2O + Phosphoenolpyruvate → 2-Dehydro-3-deoxy-D-arabino-heptonate 7-phosphate + Phosphate | cytosol | 2.5.1.54 | GNFGEFAM_00592 or GNFGEFAM_01064 or GNFGEFAM_03763 | -
3-dehydroquinate synthase | 2-Dehydro-3-deoxy-D-arabino-heptonate 7-phosphate → 3-Dehydroquinate + Phosphate | cytosol | 4.2.3.4 | GNFGEFAM_03341 | -
3-dehydroquinate dehydratase, irreversible | 3-Dehydroquinate → 3-Dehydroshikimate + H2O | cytosol | 4.2.1.10 | GNFGEFAM_00566 or GNFGEFAM_01672 or GNFGEFAM_03753 | -
Shikimate dehydrogenase | 3-Dehydroshikimate + H+ + NADPH ⇌ NADP+ + Shikimate | cytosol | 1.1.1.25, 1.1.1.282 | GNFGEFAM_04239 | -
Shikimate kinase | ATP + Shikimate → ADP + H+ + Shikimate 5-phosphate | cytosol | 2.7.1.71 | GNFGEFAM_02098 or GNFGEFAM_03340 | -
3-phosphoshikimate 1-carboxyvinyltransferase | Phosphoenolpyruvate + Shikimate 5-phosphate ⇌ 5-O-(1-Carboxyvinyl)-3-phosphoshikimate + Phosphate | cytosol | 2.5.1.19 | GNFGEFAM_00768 | -
Chorismate synthase | 5-O-(1-Carboxyvinyl)-3-phosphoshikimate → Chorismate + Phosphate | cytosol | 4.2.3.5 | GNFGEFAM_02748 | -
Anthranilate synthase | Chorismate + L-Glutamine → Anthranilate + L-Glutamate + H+ + Pyruvate | cytosol | 4.1.3.27 | GNFGEFAM_00639 or (GNFGEFAM_01569 and GNFGEFAM_01570) | -
Anthranilate phosphoribosyltransferase | Anthranilate + 5-Phospho-alpha-D-ribose 1-diphosphate → Diphosphate + N-(5-Phospho-D-ribosyl)anthranilate | cytosol | 2.4.2.18 | GNFGEFAM_00639 or GNFGEFAM_01570 | -
Phosphoribosylanthranilate isomerase (irreversible) | N-(5-Phospho-D-ribosyl)anthranilate → 1-(2-Carboxyphenylamino)-1-deoxy-D-ribulose 5-phosphate | cytosol | 5.3.1.24 | GNFGEFAM_01571 | -
Indole-3-glycerol-phosphate synthase | 1-(2-Carboxyphenylamino)-1-deoxy-D-ribulose 5-phosphate + H+ → C'-(3-Indolyl)-glycerol 3-phosphate + CO2 + H2O | cytosol | 4.1.1.48 | GNFGEFAM_01571 | -
Tryptophan synthase (indoleglycerol phosphate) | C'-(3-Indolyl)-glycerol 3-phosphate + L-Serine → Glyceraldehyde 3-phosphate + H2O + L-Tryptophan | cytosol | 4.2.1.20 | GNFGEFAM_01572 or (GNFGEFAM_01572 and GNFGEFAM_01573) | -
Tryptophan synthase (indoleglycerol phosphate) | C'-(3-Indolyl)-glycerol 3-phosphate → Glyceraldehyde 3-phosphate + Indole | cytosol | 4.1.2.8, 4.2.1.20 | GNFGEFAM_01572 or (GNFGEFAM_01572 and GNFGEFAM_01573) | -
Tryptophan synthase (indole) | Indole + L-Serine → H2O + L-Tryptophan | cytosol | 4.2.1.122, 4.2.1.20 | GNFGEFAM_01572 or (GNFGEFAM_01572 and GNFGEFAM_01573) | -
Phenylalanine transaminase | 2-Oxoglutarate + L-Phenylalanine ⇌ L-Glutamate + Phenylpyruvate | cytosol | 2.6.1.1, 2.6.1.5, 2.6.1.57, 2.6.1.9 | GNFGEFAM_00788 or GNFGEFAM_02337 or GNFGEFAM_03568 or GNFGEFAM_03862 | -
Tyrosine transaminase | 2-Oxoglutarate + L-Tyrosine ⇌ 3-(4-Hydroxyphenyl)pyruvate + L-Glutamate | cytosol | 2.6.1.1, 2.6.1.5, 2.6.1.57, 2.6.1.9 | GNFGEFAM_00788 or GNFGEFAM_02337 or GNFGEFAM_03568 or GNFGEFAM_03862 | -
Chorismate mutase | Chorismate → Prephenate | cytosol | 5.4.99.5 | GNFGEFAM_03760 or GNFGEFAM_03762 | -
Prephenate dehydrogenase | NAD+ + Prephenate → 3-(4-Hydroxyphenyl)pyruvate + CO2 + NADH | cytosol | 1.3.1.12 | GNFGEFAM_03762 | -
Prephenate dehydratase | H+ + Prephenate → CO2 + H2O + Phenylpyruvate | cytosol | 4.2.1.51, 4.2.1.91 | GNFGEFAM_03760 | -
Indole 3 pyruvate decarboxylase | H+ + Indolepyruvate ⇌ CO2 + Indole 3 acetaldehyde | cytosol | 4.1.1.43, 4.1.1.74 | GNFGEFAM_02730 | -
Phospho-L-tyrosine phosphatase (periplasmic) | H2O + Phosphotyrosine → Phosphate + L-Tyrosine | periplasm | - | GNFGEFAM_03569 | -

Genes: GNFGEFAM_02622, GNFGEFAM_00639, GNFGEFAM_01570, GNFGEFAM_01569, GNFGEFAM_03760, GNFGEFAM_03762, GNFGEFAM_02748, GNFGEFAM_00592, GNFGEFAM_01064, GNFGEFAM_03763, GNFGEFAM_03341, GNFGEFAM_00566, GNFGEFAM_01672, GNFGEFAM_03753, GNFGEFAM_01571, GNFGEFAM_02730, GNFGEFAM_00788, GNFGEFAM_02337, GNFGEFAM_03568, GNFGEFAM_03862, GNFGEFAM_00768, GNFGEFAM_04239, GNFGEFAM_02098, GNFGEFAM_03340, GNFGEFAM_01572, GNFGEFAM_01573, GNFGEFAM_03569